# Glycine, serine and threonine metabolism - Methanonatronarchaeum sp. AMET6-2
KEGG pathway meam00260
Organism: Methanonatronarchaeum sp. AMET6-2 (Prokaryotes > Archaea > Methanobacteriota > Methanonatronarchaeum)
The steps and any description are KEGG's general ones. This genome's genes are matched to them by orthology.
Class: Metabolism > Amino acid metabolism

Serine is derived from 3-phospho-D-glycerate, an intermediate of glycolysis, and glycine is derived from serine. Threonine is an essential amino acid, which animals cannot synthesize. In bacteria and plants, threonine is derived from aspartate.

## Threonine biosynthesis, aspartate => homoserine => threonine (module M00018, complete in this genome)
Step 1: L-Aspartate => 4-Phospho-L-aspartate. ATP + L-Aspartate <=> ADP + 4-Phospho-L-aspartate (R00480, EC 2.7.2.4). Catalysed by aspartate kinase: MU439_01270.
Step 2: 4-Phospho-L-aspartate => L-Aspartate 4-semialdehyde. L-Aspartate 4-semialdehyde + Orthophosphate + NADP+ <=> 4-Phospho-L-aspartate + NADPH + H+ (R02291, EC 1.2.1.11). Catalysed by aspartate-semialdehyde dehydrogenase: asd (MU439_02775).
Step 3: L-Aspartate 4-semialdehyde <=> L-Homoserine. L-Homoserine + NAD+ <=> L-Aspartate 4-semialdehyde + NADH + H+ (R01773, EC 1.1.1.3). Catalysed by homoserine dehydrogenase: MU439_01460. Alternatively: L-Homoserine + NADP+ <=> L-Aspartate 4-semialdehyde + NADPH + H+ (R01775, EC 1.1.1.3). Catalysed by homoserine dehydrogenase: MU439_01460.
Step 4: L-Homoserine => O-Phospho-L-homoserine. ATP + L-Homoserine <=> ADP + O-Phospho-L-homoserine (R01771, EC 2.7.1.39). Catalysed by homoserine kinase: MU439_01450; phosphoserine / homoserine phosphotransferase: thrH (MU439_04065).
Step 5: O-Phospho-L-homoserine => L-Threonine. O-Phospho-L-homoserine + H2O <=> L-Threonine + Orthophosphate (R01466, EC 4.2.3.1). Catalysed by threonine synthase: thrC (MU439_01590).

## Serine biosynthesis, glycerate-3P => serine (module M00020, partly present)
Step 1: 3-Phospho-D-glycerate <=> 3-Phosphonooxypyruvate. 3-Phospho-D-glycerate + NAD+ <=> 3-Phosphonooxypyruvate + NADH + H+ (R01513, EC 1.1.1.95). Catalysed by D-3-phosphoglycerate dehydrogenase / 2-oxoglutarate reductase: serA (MU439_04975).
Step 2: 3-Phosphonooxypyruvate <=> O-Phospho-L-serine. Reaction R04173. No gene is listed for this step.
Step 3: O-Phospho-L-serine => L-Serine. O-Phospho-L-serine + H2O <=> L-Serine + Orthophosphate (R00582, EC 3.1.3.3). Catalysed by phosphoserine phosphatase: serB (MU439_03400); phosphoserine / homoserine phosphotransferase: thrH.

## Further reactions
  Glycine <=> L-Serine. 5,10-Methylenetetrahydrofolate + Glycine + H2O <=> Tetrahydrofolate + L-Serine (R00945, EC 2.1.2.1). Catalysed by glycine hydroxymethyltransferase: MU439_03395.
  N(alpha)-Acetyl-L-2,4-diaminobutyrate => L-2,4-Diaminobutanoate. N(alpha)-Acetyl-L-2,4-diaminobutyrate + H2O <=> L-2,4-Diaminobutanoate + Acetate (R09801, EC 3.5.1.125). Catalysed by N2-acetyl-L-2,4-diaminobutanoate deacetylase: MU439_04650.
  (2S,3S)-2-Acetamido-3-hydroxy-4-aminobutyrate => 4-Amino-L-allothreonine. (2S,3S)-2-Acetamido-3-hydroxy-4-aminobutyrate + H2O <=> 4-Amino-L-allothreonine + Acetate (R13639, EC 3.5.1.125). Catalysed by N2-acetyl-L-2,4-diaminobutanoate deacetylase: MU439_04650.
  L-Serine => Phosphatidylserine. CDP-diacylglycerol + L-Serine <=> CMP + Phosphatidylserine (R01800, EC 2.7.8.8). Catalysed by CDP-diacylglycerol---serine O-phosphatidyltransferase: pssA (MU439_02040).
  L-Serine => L-Tryptophan. L-Serine + Indoleglycerol phosphate <=> L-Tryptophan + D-Glyceraldehyde 3-phosphate + H2O (R02722, EC 4.2.1.20). Catalysed by tryptophan synthase alpha chain: trpA (MU439_05445); tryptophan synthase beta chain: trpB (MU439_05440).
  2-Phospho-D-glycerate <=> 3-Phospho-D-glycerate (R01518, EC 5.4.2.12). Catalysed by 2,3-bisphosphoglycerate-independent phosphoglycerate mutase: MU439_04570.

## Modules complete in this genome
  Threonine biosynthesis, aspartate => homoserine => threonine (M00018)
